Phenylalanine metabolism in Prochlorococcus marinus (strain NATL1A)
Subsystem of Path2Models BMID000000141506, a genome-scale metabolic model of Prochlorococcus marinus (strain NATL1A). It holds 4 reactions and 2 genes.
The model assigns no subsystems; reactions are grouped by the KEGG pathway of their KEGG reaction, so a group may be only a fragment of its pathway. Arrows are two-way because the pipeline did not curate directions.

1. L-Phenylalanine:2-oxoglutarate aminotransferase (MNXR32168_i), EC 2.6.1.1, 2.6.1.24, 2.6.1.42, 2.6.1.5, 2.6.1.57, 2.6.1.58, 2.6.1.60, 2.6.1.7, 2.6.1.9
   2-oxoglutarate + L-phenylalanine ⇌ keto-phenylpyruvate + L-glutamate  (intracellular)
   Genes: NATL1_02611 or NATL1_07311

2. L-phenylalanine:NAD+ oxidoreductase (deaminating) (MNXR7121_i), EC 1.4.1.20, 1.4.1.9
   H2O + NAD(+) + L-phenylalanine ⇌ H(+) + NADH(2-) + NH4(+) + keto-phenylpyruvate  (intracellular)
   Genes: NATL1_02611 or NATL1_07311

3. L-Phenylalanine:oxygen oxidoreductase (deaminating) (MNXR10200_i), EC 1.4.3.2
   H2O + dioxygen + L-phenylalanine ⇌ NH4(+) + keto-phenylpyruvate + hydrogen peroxide  (intracellular)
   Genes: NATL1_02611 or NATL1_07311

4. L-phenylalanine:pyruvate aminotransferase (MNXR8072_i), EC 2.6.1.58
   pyruvate + L-phenylalanine ⇌ keto-phenylpyruvate + L-alanine zwitterion  (intracellular)
   Genes: NATL1_02611 or NATL1_07311

Genes: NATL1_02611, NATL1_07311